One subsystem of Gut microbiome atlas model msp_0410, a genome-scale metabolic model of Clostridiales bacterium CIM:MAG 131 (metagenomic species pangenome msp_0410): 11 reactions.
The model file names no subsystems; reactions are grouped by the subsystem or pathway that their identifiers have in BiGG, VMH, KEGG or MetaCyc, so a group may be only a fragment of its pathway.

1. 2-Acetolactate pyruvate-lyase (carboxylating), EC 2.2.1.6, 4.1.3.18
   2 Pyruvate + H+ -> CO2 + ALCTT  (cytosol)

2. 2,3-Dihydroxy-3-methylbutanoate:NADP+ oxidoreductase (isomerizing), EC 1.1.1.86
   NADPH + H+ + ALCTT -> NADP + 2,3-Dihydroxy-isovalerate  (cytosol)

3. 2,3-Dihydroxy-3-methylbutanoate hydro-lyase, EC 4.2.1.9
   2,3-Dihydroxy-isovalerate -> H2O + 3-Methyl-2-oxobutanoate  (cytosol)

4. (R)-Pantoate:NADP+ 2-oxidoreductase, EC 1.1.1.169
   NADPH + H+ + 2-Dehydropantoate -> NADP + Pantoate  (cytosol)

5. ATP:pantothenate 4'-phosphotransferase, EC 2.7.1.33, 2.7.1.34
   ATP + Pantetheine -> ADP + Phosphopantetheine  (cytosol)

6. ATP:pantetheine-4'-phosphate adenylyltransferase, EC 2.7.7.3
   ATP + Phosphopantetheine <-> PPi + Dephospho-CoA  (cytosol)

7. ATP:dephospho-CoA 3'-phosphotransferase, EC 2.7.1.24
   ATP + Dephospho-CoA -> ADP + CoA  (cytosol)

8. ATP:pantothenate 4'-phosphotransferase, EC 2.7.1.33
   ATP + N-Pantothenoylcysteine <-> ADP + (R)-4'-Phosphopantothenoyl-L-cysteine  (cytosol)

9. N-[(R)-4'-Phosphopantothenoyl]-L-cysteine carboxy-lyase, EC 4.1.1.36
   H+ + (R)-4'-Phosphopantothenoyl-L-cysteine -> CO2 + Phosphopantetheine  (cytosol)

10. ATP:pantothenate 4'-phosphotransferase, EC 2.7.1.33
   ATP + PAN -> ADP + 4-phosphopantothenate  (cytosol)

11. phosphopantothenate-cysteine ligase, EC 6.3.2.5
   CTP + L-Cysteine + 4-phosphopantothenate -> PPi + CMP + (R)-4'-Phosphopantothenoyl-L-cysteine  (cytosol)

Subsystem: Pantothenate and CoA biosynthesis